A KEGG organism pathway
Organism: Staphylococcus aureus subsp. aureus ST228/15532 (MRSA) (Prokaryotes > Bacteria > Bacilli > Staphylococcus)
Projected from a reference pathway through KEGG orthologs, so not all of it need apply to this organism.

## Genes
SAI3T3_1011880: Similar to single-strand DNA-specific exonuclease [K07462; EC 3.1.-.-]
ssb (SAI3T3_1002810): Single-stranded DNA-binding protein [K03111]
recF (SAI3T3_1000030): DNA replication and repair protein RecF [K03629]
recO (SAI3T3_1011380): DNA repair protein RecO [K03584]
recR (SAI3T3_1003530): Recombination protein RecR [K06187]
recA (SAI3T3_1009250): Protein RecA [K03553]
polA (SAI3T3_1012300): DNA polymerase [K02335; EC 2.7.7.7]
ruvA (SAI3T3_1011930): Holliday junction ATP-dependent DNA helicase RuvA [K03550]
ruvB (SAI3T3_1011920): Holliday junction ATP-dependent DNA helicase RuvB [K03551; EC 5.6.2.4]
SAI3T3_1008750: ATP-dependent DNA helicase RecG [K03655; EC 5.6.2.4]
SAI3T3_1011760: Similar to deoxyribonuclease [K03581; EC 3.1.11.5]
SAI3T3_1012420: DNA polymerase III, alpha subunit [K02337; EC 2.7.7.7]
polC (SAI3T3_1009080): DNA polymerase III polC-type [K03763; EC 2.7.7.7]
dnaN (SAI3T3_1000020): DNA polymerase III subunit beta [K02338; EC 2.7.7.7]
dnaX (SAI3T3_1003520): DNA polymerase III gamma and tau subunits [K02343; EC 2.7.7.7]
SAI3T3_1011530: Putative uncharacterized protein [K02340; EC 2.7.7.7]
SAI3T3_1003600: Putative Probable DNA polymerase III delta prime subunit [K02341; EC 2.7.7.7]
SAI3T3_1014350: DNA polymerase III, alpha chain PolC-type [K02342; EC 2.7.7.7]
priA (SAI3T3_1008630): Primosomal protein [K04066; EC 5.6.2.4]

Name of this pathway: Homologous recombination - Staphylococcus aureus subsp. aureus ST228/15532 (MRSA)
KEGG pathway sauk03440
Class: Genetic Information Processing > Replication and repair
